Exchange/demand reaction in Lactiplantibacillus plantarum WCFS1
Subsystem of Lbplantarum_w_media (Doeme/ISB18), a genome-scale metabolic model of Lactiplantibacillus plantarum WCFS1. It holds 89 reactions.
The model file names no subsystems; reactions are grouped by the subsystem or pathway that their identifiers have in BiGG, VMH, KEGG or MetaCyc, so a group may be only a fragment of its pathway.

Boundary reactions, extracellular space, leaves the system: 4-Aminobutanoate; 4-Aminobenzoate; Acetate; Acetaldehyde; N-Acetyl-D-glucosamine; (R)-Acetoin; Adenine; L-Alanine; L-Arabinose; L-Arginine; L-Asparagine; L-Aspartate; R R 2 3 Butanediol; cellobiose; Choline; Citrate; CO2; Cytosine; L-Cysteine; Deoxycytidine; Diacetyl; Deoxyribose; Ethanol; Folate; D-Fructose; L-Fucose; Galactitol; L-Glutamate; Glycine; Glycine betaine; Glycerol; Glycolate; Guanine; proton; H2O; L-Histidine; histamium; Hypoxanthine; Indolelactate; Inosine; D-Lactate; L-Lactate; Lactose; L-Lysine; L-Malate; Maltose; D-Mannose; Melibiose; Mn2+; D-Mannitol; Sodium; Ammonium; Nitrite; Nitrate; O2; Orotate; Phenol; L-Proline; Putrescine; D-Ribose; Riboflavin; D-Sorbitol; L-Serine; Spermidine; Succinate; Thiamin; L-Threonine; Thymidine; Trehalose; L-Tryptophan; L-Tyrosine; Uracil; Xanthine.

Boundary reactions, extracellular space, both ways: Biotin; L-Glutamine; L-Isoleucine; L-Leucine; L-Methionine; Nicotinate; L-Phenylalanine; hydrogenphosphate; (R)-Pantothenate; Pyridoxamine; Pyridoxine; Sulfate; L-Valine.

Boundary reactions, [, leaves the system: Formate; pyruvate; Sucrose.